KBase model GCF_001698225.1: D-Glutamine and D-glutamate metabolism
Organism: Gordonia terrae
3 reactions and 3 genes.
The model file names no subsystems; reactions are grouped by the subsystem or pathway that their identifiers have in BiGG, VMH, KEGG or MetaCyc, so a group may be only a fragment of its pathway.

- ATP + L-Alanine + UDP-MurNAc => ADP + Phosphate + H+ + UDP-N-acetylmuramoyl-L-alanine in the cytosol. UDP-N-acetylmuramate:L-alanine ligase (ADP-forming) (EC 6.3.2.8), encoded by murC [BCM27_RS15445].
- ATP + D-Glutamate + UDP-N-acetylmuramoyl-L-alanine => ADP + Phosphate + H+ + UDP-N-acetylmuramoyl-L-alanyl-D-glutamate in the cytosol. UDP-N-acetylmuramoyl-L-alanine:D-glutamate ligase(ADP-forming) (EC 6.3.2.9), encoded by murD [BCM27_RS15460].
- L-Glutamate <=> D-Glutamate in the cytosol. glutamate racemase (EC 5.1.1.3), encoded by murI [BCM27_RS10215].

Genes: murC, murD, murI